One subsystem of iCyp752 (Fxe/biomodels), a genome-scale metabolic model of an organism or community that the file does not name: 3 reactions and 4 genes.
The model file names no subsystems; reactions are grouped by the subsystem or pathway that their identifiers have in BiGG, VMH, KEGG or MetaCyc, so a group may be only a fragment of its pathway.

1. D-Fructose-1,6-bisphosphate 1-phosphohydrolase, EC 3.1.3.11
   H2O + D-fructose-1,6-bisphosphate → H+ + Phosphate + D-fructose-6-phosphate  (cytosol)
   Genes: PCC8801_0430 or PCC8801_3646

2. D-Fructose-1,6-bisphosphate D-glyceraldehyde-3-phosphate-lyase, EC 4.1.2.13
   D-fructose-1,6-bisphosphate ⇌ Glycerone-phosphate + Glyceraldehyde3-phosphate  (cytosol)
   Genes: PCC8801_0967

3. (R)-2-phospho-3-sulfolactate phosphohydrolase, EC 3.1.3.71
   H2O + (2R)-Phosphosulfolactate → H+ + Phosphate + (2R)-3-Sulfolactate  (cytosol)
   Genes: PCC8801_1487

Subsystem: Methane metabolism